One subsystem of Path2Models BMID000000141048, a genome-scale metabolic model of Yersinia pestis (strain Z176003): 6 reactions and 7 genes.
The model assigns no subsystems; reactions are grouped by the KEGG pathway of their KEGG reaction, so a group may be only a fragment of its pathway. Arrows are two-way because the pipeline did not curate directions.

- H(+) + beta-D-glucose 6-phosphate(2-) + ADP ⇌ ATP + D-glucopyranose in the intracellular. ATP:D-glucose 6-phosphotransferase (EC 2.7.1.1, 2.7.1.2), encoded by YPZ3_2622. KEGG R00299.
- H2O + 1D-myo-inositol 3-phosphate(2-) ⇌ myo-inositol + phosphate in the intracellular. 1D-myo-Inositol 3-phosphate phosphohydrolase (EC 3.1.3.25), encoded by YPZ3_2431. KEGG R01187.
- H(+) + NADH(2-) + 2,4,6/3,5-pentahydroxycyclohexanone ⇌ myo-inositol + NAD(+) in the intracellular. myo-Inositol:NAD+ 2-oxidoreductase (EC 1.1.1.18), encoded by YPZ3_2278 or YPZ3_2279. KEGG R01183.
- H2O + dTDP-4-dehydro-6-deoxy-alpha-D-glucose ⇌ dTDP-alpha-D-glucose in the intracellular. dTDPglucose 4,6-hydro-lyase (EC 4.2.1.46), encoded by YPZ3_3416. KEGG R06513.
- H(+) + diphosphate(3-) + dTDP-alpha-D-glucose ⇌ H(+) + dTTP(3-) + alpha-D-glucose 1-phosphate(2-) in the intracellular. dTTP:alpha-D-glucose-1-phosphate thymidylyltransferase (EC 2.7.7.24, 2.7.7.33), encoded by YPZ3_3415. KEGG R02328.
- beta-D-glucose 6-phosphate(2-) ⇌ alpha-D-glucose 1-phosphate(2-) in the intracellular. alpha-D-Glucose 1-phosphate 1,6-phosphomutase (EC 5.4.2.2, 5.4.2.5), encoded by YPZ3_2368. KEGG R08639.

Subsystem: Streptomycin biosynthesis